Lactobacillus aviarius strain UMNLAv97 (Tjmoutinho/Lactobacillus): Anthocyanin biosynthesis
Organism: Ligilactobacillus aviarius
6 reactions and 1 gene.
The model file names no subsystems; reactions are grouped by the subsystem or pathway that their identifiers have in BiGG, VMH, KEGG or MetaCyc, so a group may be only a fragment of its pathway.

1. hydroxycinnamoyl-CoA:anthocyanidin 3,5-diglucoside 5-O-glucoside-6'''-O-hydroxycinnamoyltransferase (rxn07670_c), EC 2.3.1.153
   4-Coumaroyl-CoA + Pelargonin ⇌ CoA + Pelargonidin 3-O-beta-D-glucoside 5-O-(6-coumaroyl-beta-D-glucoside)  (cytosol)
   Genes: 1606__SBML_DOT@SBML_DOT__peg_._666

2. hydroxycinnamoyl-CoA:anthocyanidin 3,5-diglucoside 5-O-glucoside-6'''-O-hydroxycinnamoyltransferase (rxn07721_c), EC 2.3.1.153
   Caffeoyl-CoA + Cyanin ⇌ CoA + Cyanidin 3-glucoside 5-caffeoylglucoside  (cytosol)
   Genes: 1606__SBML_DOT@SBML_DOT__peg_._666

3. hydroxycinnamoyl-CoA:anthocyanidin 3,5-diglucoside 5-O-glucoside-6'''-O-hydroxycinnamoyltransferase (rxn07734_c), EC 2.3.1.153
   Caffeoyl-CoA + Delphin ⇌ CoA + Delphinidin 3-glucoside 5-caffoyl-glucoside  (cytosol)
   Genes: 1606__SBML_DOT@SBML_DOT__peg_._666

4. hydroxycinnamoyl-CoA:anthocyanidin 3,5-diglucoside 5-O-glucoside-6'''-O-hydroxycinnamoyltransferase (rxn07673_c), EC 2.3.1.153
   4-Coumaroyl-CoA + Delphin ⇌ CoA + Delphinidin 3-O-beta-D-glucoside 5-O-(6-coumaroyl-beta-D-glucoside)  (cytosol)
   Genes: 1606__SBML_DOT@SBML_DOT__peg_._666

5. hydroxycinnamoyl-CoA:anthocyanidin 3,5-diglucoside 5-O-glucoside-6'''-O-hydroxycinnamoyltransferase (rxn07720_c), EC 2.3.1.153
   Caffeoyl-CoA + Pelargonin ⇌ CoA + Pelargonidin 3-glucoside 5-caffeoylglucoside  (cytosol)
   Genes: 1606__SBML_DOT@SBML_DOT__peg_._666

6. hydroxycinnamoyl-CoA:anthocyanidin 3,5-diglucoside 5-O-glucoside-6'''-O-hydroxycinnamoyltransferase (rxn07672_c), EC 2.3.1.153
   4-Coumaroyl-CoA + Cyanin ⇌ CoA + Cyanidin 3-O-beta-D-glucoside 5-O-(6-coumaroyl-beta-D-glucoside)  (cytosol)
   Genes: 1606__SBML_DOT@SBML_DOT__peg_._666